# Cardiolipin Biosynthesis CL(16:0/18:2(9Z,12Z)/22:6(4Z,7Z,10Z,13Z,16Z,19Z)/22:5(7Z,10Z,13Z,16Z,19Z)) (SMP0281014)

Organism: Mus musculus
Category: Metabolite Pathway / Metabolic

## Description
Cardiolipin (CL) is an important component of the inner mitochondrial membrane where it constitutes about 20% of the total lipid composition. It is essential for the optimal function of numerous enzymes that are involved in mitochondrial energy metabolism (Wikipedia). Cardiolipin biosynthesis occurs mainly in the mitochondria, but there also exists an alternative synthesis route for CDP-diacylglycerol that takes place in the endoplasmic reticulum. This second route may supplement this pathway. All membrane-localized enzymes are coloured dark green in the image. First, dihydroxyacetone phosphate (or glycerone phosphate) from glycolysis is used by the cytosolic enzyme glycerol-3-phosphate dehydrogenase [NAD(+)] to synthesize sn-glycerol 3-phosphate. Second, the mitochondrial outer membrane enzyme glycerol-3-phosphate acyltransferase esterifies an acyl-group to the sn-1 position of sn-glycerol 3-phosphate to form 1-acyl-sn-glycerol 3-phosphate (lysophosphatidic acid or LPA). Third, the enzyme 1-acyl-sn-glycerol-3-phosphate acyltransferase converts LPA into phosphatidic acid (PA or 1,2-diacyl-sn-glycerol 3-phosphate) by esterifying an acyl-group to the sn-2 position of the glycerol backbone. PA is then transferred to the inner mitochondrial membrane to continue cardiolipin synthesis. Fourth, magnesium-dependent phosphatidate cytidylyltransferase catalyzes the conversion of PA into CDP-diacylglycerol. Fifth, CDP-diacylglycerol--glycerol-3-phosphate 3-phosphatidyltransferase synthesizes phosphatidylglycerophosphate (PGP). Sixth, phosphatidylglycerophosphatase and protein-tyrosine phosphatase dephosphorylates PGP to form phosphatidylglycerol (PG). Last, cardiolipin synthase catalyzes the synthesis of cardiolipin by transferring a phosphatidyl group from a second CDP-diacylglycerol to PG. It requires a divalent metal cation cofactor.

## References
PMID 3027100, PMID 3755721, PMID 3015943, PMID 1721057, PMID 16682971, PMID 16141072